Vitamins and Cofactor Biosynthesis in an organism that the file does not name
Subsystem of Published model iYO844, a genome-scale metabolic model of an organism that the file does not name. It holds 1 reaction and 1 gene.
The model file names no subsystems; reactions are grouped by the subsystem or pathway that their identifiers have in BiGG, VMH, KEGG or MetaCyc, so a group may be only a fragment of its pathway.

1. phosphopantothenate-cysteine ligase, EC 6.3.2.5
   4ppan + ctp + cys-L -> 4ppcys + cdp + h + pi  (cytoplasm)
   Genes: BG13388